12842 (SBRG/Pseudomonas_putida_GEMs): Folate Metabolism
Organism: an organism or community that the file does not name
11 reactions and 18 genes.
The model file names no subsystems; reactions are grouped by the subsystem or pathway that their identifiers have in BiGG, VMH, KEGG or MetaCyc, so a group may be only a fragment of its pathway.

1. Glycolaldehyde dehydrogenase, EC 1.2.1.21
   Glycolaldehyde + H2O + NAD+ => Glycolate + 2 H+ + NADH  (cytosol)
   Genes: PP_0545

2. 2 amino 4 hydroxy 6 hydroxymethyldihydropteridine diphosphokinase, EC 2.7.6.3
   2 Amino 4 hydroxy 6 hydroxymethyl 7 8 dihydropteridine + ATP => 2 Amino 4 hydroxy 6 hydroxymethyl 7 8 dihydropteridine diphosphate + AMP + H+  (cytosol)
   Genes: PP_4698 or PP_0393

3. dihydropteroate synthase, EC 2.5.1.15
   2 Amino 4 hydroxy 6 hydroxymethyl 7 8 dihydropteridine diphosphate + 4-Aminobenzoate => Dihydropteroate + Diphosphate  (cytosol)
   Genes: PP_4717

4. 5 formethyltetrahydrofolate cyclo ligase, EC 6.3.3.2
   5-Formyltetrahydrofolate + ATP => ADP + 5,10-Methenyltetrahydrofolate + Phosphate  (cytosol)
   Genes: 12633_05329

5. methenyltetrahydrofolate cyclohydrolase, EC 3.5.4.9
   H2O + 5,10-Methenyltetrahydrofolate <=> 10-Formyltetrahydrofolate + H+  (cytosol)
   Genes: PP_2265

6. formyltetrahydrofolate deformylase, EC 3.5.1.10
   10-Formyltetrahydrofolate + H2O => Formate + H+ + 5,6,7,8-Tetrahydrofolate  (cytosol)
   Genes: PP_1367 or 12633_03358

7. Glycine Cleavage System, EC 1.4.4.2, 1.8.1.4, 2.1.2.10
   Glycine + NAD+ + 5,6,7,8-Tetrahydrofolate => CO2 + 5,10-Methylenetetrahydrofolate + NADH + Ammonium  (cytosol)
   Genes: (PP_5193 and PP_5192 and PP_5194 and lpdG [PP_4187]) or (PP_0989 and PP_0988 and PP_0986 and lpdG [PP_4187])

8. methylenetetrahydrofolate dehydrogenase NADP, EC 1.5.1.5
   5,10-Methylenetetrahydrofolate + NADP+ <=> 5,10-Methenyltetrahydrofolate + NADPH  (cytosol)
   Genes: PP_2265 or 12633_03359

9. Tetrahydrofolate aminomethyltransferase, EC 2.1.2.10
   H2O + 5,10-Methenyltetrahydrofolate => 5-Formyltetrahydrofolate + H+  (cytosol)
   Genes: PP_0671

10. Aminomethyltransferase, EC 2.1.2.10
   5-Formyltetrahydrofolate + H+ => H2O + 5,10-Methenyltetrahydrofolate  (cytosol)
   Genes: PP_0986 or PP_5194

11. 5 10 methylenetetrahydrofolate reductase NADH, EC 1.5.1.20
   2 H+ + 5,10-Methylenetetrahydrofolate + NADH => 5-Methyltetrahydrofolate + NAD+  (cytosol)
   Genes: PP_4977